One subsystem of SGB_006 (petemeng/metagenomics-best-practices), a genome-scale metabolic model of an organism or community that the file does not name: 3 reactions and 3 genes.

- NAD + CoA + 3-Oxo-2-methylpropanoate => CO2 + NADH + Propionyl-CoA in the cytosol. 2-Methyl-3-oxopropanoate:NAD+ oxidoreductase (CoA-propanoylating) (EC 1.2.1.27), encoded by SGB_006__k141_37182_3 or SGB_006__k141_39141_5 or SGB_006__k141_51712_3.
- H2O + NAD + CoA + 3-Oxo-2-methylpropanoate => H+ + NADH + H2CO3 + Propionyl-CoA in the cytosol. 3-Oxopropanoate:NAD+ oxidoreductase (decarboxylating, CoA-acetylating) (EC 1.2.1.27), encoded by SGB_006__k141_37182_3 or SGB_006__k141_39141_5 or SGB_006__k141_51712_3.
- NAD + CoA + (2S)-2-methyl-3-oxopropanoate => CO2 + NADH + Propionyl-CoA in the cytosol. (S)-Methylmalonate semialdehyde:NAD+ oxidoreductase (CoA-propanoylating) (EC 1.2.1.27), encoded by SGB_006__k141_37182_3 or SGB_006__k141_39141_5 or SGB_006__k141_51712_3.

Subsystem: 2,4-dinitrotoluene degradation